One subsystem of Path2Models BMID000000142312, a genome-scale metabolic model of Chlamydia trachomatis L2b/CV204: 5 reactions and 2 genes.
The model assigns no subsystems; reactions are grouped by the KEGG pathway of their KEGG reaction, so a group may be only a fragment of its pathway. Arrows are two-way because the pipeline did not curate directions.

reaction | equation | compartment | EC | gene rule | PMID
3'-Phospho-5'-adenylyl sulfate 3'-phosphohydrolase | H2O + 3'-phosphoadenosine-5'-phosphosulfate <=> adenosine 5'-phosphosulfate + phosphate | intracellular | 3.1.3.7 | L2BCV204_00822 | -
ATP:adenylylsulfate 3'-phosphotransferase | H(+) + 3'-phosphoadenosine-5'-phosphosulfate + ADP <=> adenosine 5'-phosphosulfate + ATP | intracellular | 2.7.1.25 | L2BCV204_00822 | -
hydrogen-sulfide:NADP+ oxidoreductase | 3 H2O + 3 NADP(+) + hydrogen sulfide <=> 3 H(+) + 3 NADPH + HSO(3)(-) | intracellular | 1.8.1.2, 1.8.2.2 | L2BCV204_00453 | -
Hydrogen-sulfide:ferredoxin oxidoreductase | 8 H(+) + 3 reduced ferredoxin + HSO(3)(-) <=> 3 oxidized ferredoxin + 3 H2O + hydrogen sulfide | intracellular | 1.8.7.1 | L2BCV204_00453 | -
hydrogen-sulfide:acceptor oxidoreductase | 3 H2O + hydrogen sulfide + an oxidized electron acceptor <=> 6 H(+) + AH2 + HSO(3)(-) | intracellular | 1.8.99.1 | L2BCV204_00453 | -

Subsystem: Sulfur metabolism